Transport in Limosilactobacillus reuteri
Subsystem of Lreu_ca_gp_0531 (Lactobacillus_reuteri_MM41A_GEM), a genome-scale metabolic model of Limosilactobacillus reuteri. It holds 101 reactions and 87 genes.
The model file names no subsystems; reactions are grouped by the subsystem or pathway that their identifiers have in BiGG, VMH, KEGG or MetaCyc, so a group may be only a fragment of its pathway.

reaction | equation | compartment | EC | gene rule | PMID
2PGLYCt6: 2 Phosphoglycolate transport inout via proton symport | 2-Phosphoglycolate [extracellular space] + H+ [extracellular space] <=> 2-Phosphoglycolate [cytosol] + H+ [cytosol] | several | - | - | -
ABTt_1: L arabinitol transport via passive diffusion | L Arabinitol [extracellular space] <=> L Arabinitol [cytosol] | several | - | - | -
ACGApts: N-Acetyl-D-glucosamine transport via PEP:Pyr PTS | N-Acetyl-D-glucosamine [extracellular space] + Phosphoenolpyruvate [cytosol] => N-Acetyl-D-glucosamine 6-phosphate [cytosol] + Pyruvate [cytosol] | several | - | G_MBLCLPDI_00506 and G_MBLCLPDI_01476 | -
ARB_Dabc: ARB Dabc | D Arabinose [extracellular space] + ATP [cytosol] + H2O [cytosol] => ADP [cytosol] + D Arabinose [cytosol] + H+ [cytosol] + Phosphate [cytosol] | several | - | - | -
ARBt2r: L-arabinose transport via proton symport | L-Arabinose [extracellular space] + H+ [extracellular space] <=> L-Arabinose [cytosol] + H+ [cytosol] | several | - | G_MBLCLPDI_01797 | -
ASPabc: L-aspartate transport via ABC system | L-Aspartate [extracellular space] + ATP [cytosol] + H2O [cytosol] => ADP [cytosol] + L-Aspartate [cytosol] + H+ [cytosol] + Phosphate [cytosol] | several | 3.6.3.21 | G_MBLCLPDI_01668 | -
ASPt2r: L aspartate reversible transport via proton symport | L-Aspartate [extracellular space] + H+ [extracellular space] <=> L-Aspartate [cytosol] + H+ [cytosol] | several | - | G_MBLCLPDI_01927 | -
CA2abc1: Calcium efflux  via ABC system | ATP [cytosol] + Calcium [cytosol] + H2O [cytosol] => ADP [cytosol] + Calcium [extracellular space] + H+ [cytosol] + Phosphate [cytosol] | several | 3.6.3, 3.6.3.8 | G_MBLCLPDI_01805 | -
CAt4: Calcium transport inout via proton antiporter | Calcium [cytosol] + H+ [extracellular space] <=> Calcium [extracellular space] + H+ [cytosol] | several | - | - | -
CD2abc1: Cadmium transport out via ABC system | ATP [cytosol] + Cadmium [cytosol] + H2O [cytosol] => ADP [cytosol] + Cadmium [extracellular space] + H+ [cytosol] + Phosphate [cytosol] | several | 3.6.3.3, 3.6.3.46 | G_MBLCLPDI_00195 | -
CEL6abc: Oligo-cellulose (6) transport via ABC system | ATP [cytosol] + Cellulose (n=6 repeating units) [extracellular space] + H2O [cytosol] => ADP [cytosol] + Cellulose (n=6 repeating units) [cytosol] + H+ [cytosol] + Phosphate [cytosol] | several | - | - | -
CELLBpts_1: Cellobiose transport via PEP:Pyr PTS | Cellobiose [extracellular space] + Phosphoenolpyruvate [cytosol] => 6pgg c [cytosol] + Pyruvate [periplasm] | several | - | G_MBLCLPDI_00252 | -
CHLabc: Choline transport via ABC system | ATP [cytosol] + Choline [extracellular space] + H2O [cytosol] => ADP [cytosol] + Choline [cytosol] + H+ [cytosol] + Phosphate [cytosol] | several | - | G_MBLCLPDI_00201 and G_MBLCLPDI_00202 | -
COabc: Cobalt transport via ABC system | ATP [cytosol] + Co2+ [extracellular space] + H2O [cytosol] => ADP [cytosol] + Co2+ [cytosol] + H+ [cytosol] + Phosphate [cytosol] | several | - | (G_MBLCLPDI_01862 and G_MBLCLPDI_01863) or (G_MBLCLPDI_01862 and G_MBLCLPDI_01864) or (G_MBLCLPDI_01605 and G_MBLCLPDI_01606 and G_MBLCLPDI_01607) | -
COAt | CoA [extracellular space] <=> CoA [cytosol] | several | - | - | -
CSNt2: Cytosine transport in via proton symport | Cytosine [extracellular space] + H+ [extracellular space] => Cytosine [cytosol] + H+ [cytosol] | several | - | G_MBLCLPDI_00275 | -
Cut1: Copper export via ATPase | ATP [cytosol] + Cu2+ [cytosol] + H2O [cytosol] => ADP [cytosol] + Cu2+ [extracellular space] + H+ [cytosol] + Phosphate [cytosol] | several | 3.6.3, 3.6.3.4 | G_MBLCLPDI_00474 | -
DACTt3: Diacetyl transport out via proton antiport | Diacetyl [cytosol] + H+ [extracellular space] => Diacetyl [extracellular space] + H+ [cytosol] | several | - | - | -
DALAt2r: D-alanine transport via proton symport | D-Alanine [extracellular space] + H+ [extracellular space] <=> D-Alanine [cytosol] + H+ [cytosol] | several | - | G_MBLCLPDI_01047 or G_MBLCLPDI_01438 | -
DDCAt2pp: Dodecanoate transport via proton symport | Dodecanoate (n-C12:0) [periplasm] + H+ [periplasm] => Dodecanoate (n-C12:0) [cytosol] + H+ [cytosol] | several | - | - | -
DEXTRINt2: Dextrin transport in via proton symport | Dextrin [extracellular space] + H+ [extracellular space] => Dextrin [cytosol] + H+ [cytosol] | several | - | - | -
DSERt2: D-serine transport via proton symport | H+ [extracellular space] + D-Serine [extracellular space] <=> H+ [cytosol] + D-Serine [cytosol] | several | - | G_MBLCLPDI_01047 or G_MBLCLPDI_01438 | -
FE2abc: Iron (II) transport via ABC system | ATP [cytosol] + Fe2+ [extracellular space] + H2O [cytosol] => ADP [cytosol] + Fe2+ [cytosol] + H+ [cytosol] + Phosphate [cytosol] | several | - | G_MBLCLPDI_00115 or G_MBLCLPDI_00975 | -
FE3abc: Iron (III) transport via ABC system | ATP [cytosol] + Fe3+ [extracellular space] + H2O [cytosol] => ADP [cytosol] + Fe3+ [cytosol] + H+ [cytosol] + Phosphate [cytosol] | several | 3.6.3.30 | G_MBLCLPDI_01119 or G_MBLCLPDI_01120 or G_MBLCLPDI_01121 or G_MBLCLPDI_01706 or G_MBLCLPDI_01970 or (G_MBLCLPDI_01119 and G_MBLCLPDI_01120) or (G_MBLCLPDI_01119 and G_MBLCLPDI_01121) or (G_MBLCLPDI_01119 and G_MBLCLPDI_01706) or (G_MBLCLPDI_01120 and G_MBLCLPDI_01121) or (G_MBLCLPDI_01121 and G_MBLCLPDI_01706) or (G_MBLCLPDI_01119 and G_MBLCLPDI_01120 and G_MBLCLPDI_01121) or (G_MBLCLPDI_01119 and G_MBLCLPDI_01121 and G_MBLCLPDI_01706) | -
FRUpts: D-fructose transport via PEP:Pyr PTS | D-Fructose [extracellular space] + Phosphoenolpyruvate [cytosol] => D-Fructose 1-phosphate [cytosol] + Pyruvate [cytosol] | several | - | G_MBLCLPDI_00506 and G_MBLCLPDI_01476 | -
GALt2: D galactose transport in via proton symport | D-Galactose [extracellular space] + H+ [extracellular space] => D-Galactose [cytosol] + H+ [cytosol] | several | - | G_MBLCLPDI_01797 | -
GALURt2r: D-galacturonate transport via proton symport, reversible | D-Galacturonate [extracellular space] + H+ [extracellular space] <=> D-Galacturonate [cytosol] + H+ [cytosol] | several | - | G_MBLCLPDI_00970 | -
GAMpts: D-glucosamine transport via PEP:Pyr PTS | D-Glucosamine [extracellular space] + Phosphoenolpyruvate [cytosol] => D-Glucosamine 6-phosphate [cytosol] + Pyruvate [cytosol] | several | - | G_MBLCLPDI_00506 and G_MBLCLPDI_01476 | -
GLCNt2ir: D gluconate transport via proton symport | D Gluconate [extracellular space] + H+ [extracellular space] => D-Gluconate [cytosol] + H+ [cytosol] | several | - | G_MBLCLPDI_00884 | -
GLCNt2r: D-gluconate transport via proton symport, reversible | D-Gluconate [extracellular space] + H+ [extracellular space] <=> D-Gluconate [cytosol] + H+ [cytosol] | several | - | G_MBLCLPDI_00703 or G_MBLCLPDI_00884 | -
GLCpts: D-glucose transport via PEP:Pyr PTS | D-Glucose [extracellular space] + Phosphoenolpyruvate [cytosol] => D-Glucose 6-phosphate [cytosol] + Pyruvate [cytosol] | several | - | G_MBLCLPDI_00506 and G_MBLCLPDI_01476 | -
GLCURt2r: D-glucuronate transport via proton symport, reversible | D-Glucuronate [extracellular space] + H+ [extracellular space] <=> D-Glucuronate [cytosol] + H+ [cytosol] | several | - | G_MBLCLPDI_00970 | -
GLNabc: L-glutamine transport via ABC system | ATP [cytosol] + L-Glutamine [extracellular space] + H2O [cytosol] => ADP [cytosol] + L-Glutamine [cytosol] + H+ [cytosol] + Phosphate [cytosol] | several | 3.6.3.21 | G_MBLCLPDI_00566 or (G_MBLCLPDI_00321 and G_MBLCLPDI_00322 and G_MBLCLPDI_00323) or (G_MBLCLPDI_00105 and G_MBLCLPDI_01669 and G_MBLCLPDI_01670 and G_MBLCLPDI_01671) | -
GLUabc: L-glutamate transport via ABC system | ATP [cytosol] + L-Glutamate [extracellular space] + H2O [cytosol] => ADP [cytosol] + L-Glutamate [cytosol] + H+ [cytosol] + Phosphate [cytosol] | several | 3.6.3.21 | G_MBLCLPDI_01668 or (G_MBLCLPDI_00105 and G_MBLCLPDI_00815) | -
GLUt2r: L glutamate transport via proton symport  reversible | L-Glutamate [extracellular space] + H+ [extracellular space] <=> L-Glutamate [cytosol] + H+ [cytosol] | several | - | G_MBLCLPDI_01927 | -
GLUt4: Na+/glutamate symport | L-Glutamate [extracellular space] + Sodium [extracellular space] => L-Glutamate [cytosol] + Sodium [cytosol] | several | - | G_MBLCLPDI_01927 | -
GLYabcpp: Glycine transport via ABC system | ATP [cytosol] + Glycine [periplasm] + H2O [cytosol] => ADP [cytosol] + Glycine [cytosol] + H+ [cytosol] + Phosphate [cytosol] | several | - | G_MBLCLPDI_00105 or G_MBLCLPDI_01979 | -
GLYBabc: Glycine betaine transport via ABC system | ATP [cytosol] + Glycine betaine [extracellular space] + H2O [cytosol] => ADP [cytosol] + Glycine betaine [cytosol] + H+ [cytosol] + Phosphate [cytosol] | several | - | G_MBLCLPDI_00201 and G_MBLCLPDI_00202 | -
GLYBt2r: Glycine betaine transport via proton symport, reversible | Glycine betaine [extracellular space] + H+ [extracellular space] <=> Glycine betaine [cytosol] + H+ [cytosol] | several | - | - | -
H2St1: H2St | Hydrogen sulfide [extracellular space] <=> Hydrogen sulfide [cytosol] | several | - | unknown gene | -
HDCAt2pp: Hexadecanoate transport via proton symport | H+ [periplasm] + Hexadecanoate (n-C16:0) [periplasm] => H+ [cytosol] + Hexadecanoate (n-C16:0) [cytosol] | several | - | G_MBLCLPDI_00258 | -
HISabc: L-histidine transport via ABC system | ATP [cytosol] + H2O [cytosol] + L-Histidine [extracellular space] => ADP [cytosol] + H+ [cytosol] + L-Histidine [cytosol] + Phosphate [cytosol] | several | 3.6.3.21 | G_MBLCLPDI_02018 | -
HISt2r: L histidine reversible transport via proton symport | H+ [extracellular space] + L-Histidine [extracellular space] <=> H+ [cytosol] + L-Histidine [cytosol] | several | - | G_MBLCLPDI_01169 | -
ID3ACALDt: Indoleacetaldehyde transport  extracellular | Indole 3 acetaldehyde [cytosol] <=> Indole 3 acetaldehyde [extracellular space] | several | - | - | -
ILEt2r: L isoleucine reversible transport via proton symport | H+ [extracellular space] + L-Isoleucine [extracellular space] <=> H+ [cytosol] + L-Isoleucine [cytosol] | several | - | G_MBLCLPDI_00125 or G_MBLCLPDI_01967 or (G_MBLCLPDI_02094 and G_MBLCLPDI_02095) | -
Kt1: Potassium transport via uniport (facilitated diffusion) | Potassium [extracellular space] => Potassium [cytosol] | several | - | G_MBLCLPDI_00968 | -
LEUt2r: L leucine reversible transport via proton symport | H+ [extracellular space] + L-Leucine [extracellular space] <=> H+ [cytosol] + L-Leucine [cytosol] | several | - | G_MBLCLPDI_00125 or G_MBLCLPDI_01967 or (G_MBLCLPDI_02094 and G_MBLCLPDI_02095) | -
LEUt4rpp: L-leucine transport in via sodium symport | L-Leucine [periplasm] + Sodium [periplasm] <=> L-Leucine [cytosol] + Sodium [cytosol] | several | - | - | -
MALTabc: Maltose transport via ABC system | ATP [cytosol] + H2O [cytosol] + Maltose [extracellular space] => ADP [cytosol] + H+ [cytosol] + Maltose [cytosol] + Phosphate [cytosol] | several | 3.6.3.19 | G_MBLCLPDI_01568 | -
MALTHXabc: Maltohexaose transport via ABC system | ATP [cytosol] + H2O [cytosol] + Maltohexaose [extracellular space] => ADP [cytosol] + H+ [cytosol] + Maltohexaose [cytosol] + Phosphate [cytosol] | several | - | G_MBLCLPDI_01568 | -
MALTpts: Maltose transport via PEP:Pyr PTS | Maltose [extracellular space] + Phosphoenolpyruvate [cytosol] => Maltose 6'-phosphate [cytosol] + Pyruvate [cytosol] | several | - | G_MBLCLPDI_00506 and G_MBLCLPDI_01476 | -
MALTTRabc: Maltotriose transport via ABC system | ATP [cytosol] + H2O [cytosol] + Maltotriose [extracellular space] => ADP [cytosol] + H+ [cytosol] + Maltotriose [cytosol] + Phosphate [cytosol] | several | 3.6.3 | G_MBLCLPDI_01568 | -
MAN1Pt6: MAN1P transport inout via proton symport | H+ [extracellular space] + D-Mannose 1-phosphate [extracellular space] <=> H+ [cytosol] + D-Mannose 1-phosphate [cytosol] | several | - | - | -
MANpts: D-mannose transport via PEP:Pyr PTS | D-Mannose [extracellular space] + Phosphoenolpyruvate [cytosol] => D-Mannose 6-phosphate [cytosol] + Pyruvate [cytosol] | several | - | G_MBLCLPDI_00506 and G_MBLCLPDI_01476 | -
METabc: L-methionine transport via ABC system | ATP [cytosol] + H2O [cytosol] + L-Methionine [extracellular space] => ADP [cytosol] + H+ [cytosol] + L-Methionine [cytosol] + Phosphate [cytosol] | several | - | (G_MBLCLPDI_00207 and G_MBLCLPDI_00208 and G_MBLCLPDI_01333) or (G_MBLCLPDI_00207 and G_MBLCLPDI_00208 and G_MBLCLPDI_01743) | -
METSabc: L methionine S oxide transport via ABC system | ATP [cytosol] + H2O [cytosol] + L Methionine S oxide [extracellular space] => ADP [cytosol] + H+ [cytosol] + L Methionine S oxide [cytosol] + Phosphate [cytosol] | several | - | G_MBLCLPDI_00207 and G_MBLCLPDI_00208 and G_MBLCLPDI_01743 | -
METSRabc: L methionine R oxide transport via ABC system | ATP [cytosol] + H2O [cytosol] + L methionine R oxide [extracellular space] => ADP [cytosol] + H+ [cytosol] + L methionine R oxide [cytosol] + Phosphate [cytosol] | several | - | G_MBLCLPDI_00207 and G_MBLCLPDI_00208 and G_MBLCLPDI_01743 | -
MG2abc: Magnesium transport via ABC system | ATP [cytosol] + H2O [cytosol] + Magnesium [extracellular space] => ADP [cytosol] + H+ [cytosol] + Magnesium [cytosol] + Phosphate [cytosol] | several | 3.6.3.2 | G_MBLCLPDI_01986 | -
MNabc: Manganese transport via ABC system | ATP [cytosol] + H2O [cytosol] + Mn2+ [extracellular space] => ADP [cytosol] + H+ [cytosol] + Mn2+ [cytosol] + Phosphate [cytosol] | several | 3.6.3.35 | G_MBLCLPDI_00235 or G_MBLCLPDI_00236 or G_MBLCLPDI_00856 | -
MNLpts: Mannitol transport via PEP:Pyr PTS | D-Mannitol [extracellular space] + Phosphoenolpyruvate [cytosol] => D-Mannitol 1-phosphate [cytosol] + Pyruvate [cytosol] | several | - | G_MBLCLPDI_00506 and G_MBLCLPDI_01476 | -
MNt2: Manganese transport in via proton symport | H+ [extracellular space] + Mn2+ [extracellular space] => H+ [cytosol] + Mn2+ [cytosol] | several | - | G_MBLCLPDI_02023 | -
MOBDabc: Molybdate transport via ABC system | ATP [cytosol] + H2O [cytosol] + Molybdate [extracellular space] => ADP [cytosol] + H+ [cytosol] + Molybdate [cytosol] + Phosphate [cytosol] | several | 3.6.3.29 | G_MBLCLPDI_00415 | -
NAt3_2: Sodium proton antiporter (H:NA is 2) | 2 H+ [extracellular space] + Sodium [cytosol] => 2 H+ [cytosol] + Sodium [extracellular space] | several | - | G_MBLCLPDI_00217 or G_MBLCLPDI_01821 | -
NDH1_4pp: Active co2 transporter facilitator (periplasm) | CO2 [periplasm] + H2O [cytosol] + 3 H+ [cytosol] + NADPH [cytosol] + Plastoquinone [periplasm] => 3 H+ [periplasm] + Bicarbonate [cytosol] + NADP+ [cytosol] + Plastoquinol [periplasm] | several | - | - | -
NO2t3: Nitrite transport out via proton antiport | H+ [extracellular space] + Nitrite [cytosol] => H+ [cytosol] + Nitrite [extracellular space] | several | - | G_MBLCLPDI_01115 | -
OCDCAt2pp: Octadecanoate transport via proton symport | H+ [periplasm] + Octadecanoate (n-C18:0) [periplasm] => H+ [cytosol] + Octadecanoate (n-C18:0) [cytosol] | several | - | - | -
OCDCEAt2pp: Octadecenoate transport via proton symport | H+ [periplasm] + Octadecenoate (n-C18:1) [periplasm] => H+ [cytosol] + Octadecenoate (n-C18:1) [cytosol] | several | - | - | -
OXAt: Oxalate transport in via proton symport | H+ [extracellular space] + Oxalate [extracellular space] => H+ [cytosol] + Oxalate [cytosol] | several | - | - | -
PACt2r | H+ [extracellular space] + Phenylacetic acid [extracellular space] <=> H+ [cytosol] + Phenylacetic acid [cytosol] | several | - | - | -
PHEt2r: L phenylalanine reversible transport via proton symport | H+ [extracellular space] + L-Phenylalanine [extracellular space] <=> H+ [cytosol] + L-Phenylalanine [cytosol] | several | - | - | -
PIabc: Phosphate transport via ABC system | ATP [cytosol] + H2O [cytosol] + Phosphate [extracellular space] => ADP [cytosol] + H+ [cytosol] + 2 Phosphate [cytosol] | several | 3.6.3.27 | G_MBLCLPDI_01723 or (G_MBLCLPDI_01723 and G_MBLCLPDI_01724 and G_MBLCLPDI_01725 and G_MBLCLPDI_01726) | -
PROabc: L-proline transport via ABC system | ATP [cytosol] + H2O [cytosol] + L-Proline [extracellular space] => ADP [cytosol] + H+ [cytosol] + Phosphate [cytosol] + L-Proline [cytosol] | several | - | (G_MBLCLPDI_00200 and G_MBLCLPDI_01707) or (G_MBLCLPDI_00201 and G_MBLCLPDI_00202) | -
PSER_Lt6: O Phospho L serine transport in via proton symport | H+ [extracellular space] + O-Phospho-L-serine [extracellular space] <=> H+ [cytosol] + O-Phospho-L-serine [cytosol] | several | - | - | -
PTRCabc: Putrescine transport via ABC system | ATP [cytosol] + H2O [cytosol] + Putrescine [extracellular space] => ADP [cytosol] + H+ [cytosol] + Phosphate [cytosol] + Putrescine [cytosol] | several | 3.6.3.31 | G_MBLCLPDI_01829 or G_MBLCLPDI_01979 | -
RAFFINt2: Raffinose transport in via proton symport | H+ [extracellular space] + Raffinose [extracellular space] => H+ [cytosol] + Raffinose [cytosol] | several | - | - | -
RIBFLVt2: Riboflavin transport in via proton symport | H+ [extracellular space] + Riboflavin [extracellular space] => H+ [cytosol] + Riboflavin [cytosol] | several | - | G_MBLCLPDI_00846 | -
SERabcpp: L-serine transport via ABC system (periplasm) | ATP [cytosol] + H2O [cytosol] + L-Serine [periplasm] => ADP [cytosol] + H+ [cytosol] + Phosphate [cytosol] + L-Serine [cytosol] | several | - | G_MBLCLPDI_01979 | -
SERt2r: L serine reversible transport via proton symport | H+ [extracellular space] + L-Serine [extracellular space] <=> H+ [cytosol] + L-Serine [cytosol] | several | - | G_MBLCLPDI_01047 or G_MBLCLPDI_01438 | -
SKMt2 | H+ [extracellular space] + Shikimate [extracellular space] <=> H+ [cytosol] + Shikimate [cytosol] | several | - | G_MBLCLPDI_00174 | -
SPMDabc: Spermidine transport via ABC system | ATP [cytosol] + H2O [cytosol] + Spermidine [extracellular space] => ADP [cytosol] + H+ [cytosol] + Phosphate [cytosol] + Spermidine [cytosol] | several | 3.6.3.31 | G_MBLCLPDI_01829 or G_MBLCLPDI_01979 or (G_MBLCLPDI_01799 and G_MBLCLPDI_01800 and G_MBLCLPDI_01801 and G_MBLCLPDI_01802) | -
St: Sulfur diffusion | Sulfur [extracellular space] <=> Sulfur [cytosol] | several | - | unknown gene | -
SUCpts: Sucrose transport via PEP:Pyr PTS | Phosphoenolpyruvate [cytosol] + Sucrose [extracellular space] => Pyruvate [cytosol] + Sucrose 6-phosphate [cytosol] | several | - | G_MBLCLPDI_00506 and G_MBLCLPDI_01476 | -
SULabc: Sulfate transport via ABC system | ATP [cytosol] + H2O [cytosol] + Sulfate [extracellular space] => ADP [cytosol] + H+ [cytosol] + Phosphate [cytosol] + Sulfate [cytosol] | several | 3.6.3.25 | G_MBLCLPDI_01568 | -
THMabc: Thiamine transport via ABC system | ATP [cytosol] + H2O [cytosol] + Thiamin [extracellular space] => ADP [cytosol] + H+ [cytosol] + Phosphate [cytosol] + Thiamin [cytosol] | several | - | G_MBLCLPDI_01979 | -
THMt6: Thymine transport inout via proton symport | H+ [extracellular space] + Thymine [extracellular space] <=> H+ [cytosol] + Thymine [cytosol] | several | - | - | -
THRt2r: L threonine reversible transport via proton symport | H+ [extracellular space] + L-Threonine [extracellular space] <=> H+ [cytosol] + L-Threonine [cytosol] | several | - | G_MBLCLPDI_01685 | -
TMPt6: TMP transport inout via proton symport | H+ [extracellular space] + Tmp [extracellular space] <=> H+ [cytosol] + Tmp [cytosol] | several | - | - | -
TREpts: Trehalose transport via PEP:Pyr PTS | Phosphoenolpyruvate [cytosol] + Trehalose [extracellular space] => Pyruvate [cytosol] + Alpha,alpha'-Trehalose 6-phosphate [cytosol] | several | 2.7.1.69 | G_MBLCLPDI_00506 and G_MBLCLPDI_01476 | -
TRPt2r: L tryptophan reversible transport via proton symport | H+ [extracellular space] + L-Tryptophan [extracellular space] <=> H+ [cytosol] + L-Tryptophan [cytosol] | several | - | - | -
TSULabc: Thiosulfate transport via ABC system | ATP [cytosol] + H2O [cytosol] + Thiosulfate [extracellular space] => ADP [cytosol] + H+ [cytosol] + Phosphate [cytosol] + Thiosulfate [cytosol] | several | 3.6.3.25 | G_MBLCLPDI_01568 | -
TYRt2r: L tyrosine reversible transport via proton symport | H+ [extracellular space] + L-Tyrosine [extracellular space] <=> H+ [cytosol] + L-Tyrosine [cytosol] | several | - | - | -
URAt2: Uracil transport in via proton symport | H+ [extracellular space] + Uracil [extracellular space] => H+ [cytosol] + Uracil [cytosol] | several | - | G_MBLCLPDI_00509 | -
URATEt_1: Urate permease | H+ [extracellular space] + Urate [extracellular space] <=> H+ [cytosol] + Urate [cytosol] | several | - | G_MBLCLPDI_01988 | -
VALt2r: L valine reversible transport via proton symport | H+ [extracellular space] + L-Valine [extracellular space] <=> H+ [cytosol] + L-Valine [cytosol] | several | - | G_MBLCLPDI_00125 or G_MBLCLPDI_01967 or (G_MBLCLPDI_02094 and G_MBLCLPDI_02095) | -
XANt2: Xanthine transport in via proton symport | H+ [extracellular space] + Xanthine [extracellular space] => H+ [cytosol] + Xanthine [cytosol] | several | - | G_MBLCLPDI_01988 | -
XYLt2: D-xylose transport in via proton symport | H+ [extracellular space] + D-Xylose [extracellular space] => H+ [cytosol] + D-Xylose [cytosol] | several | - | G_MBLCLPDI_00529 or G_MBLCLPDI_01797 | -
ZNabc: Zinc transport via ABC system | ATP [cytosol] + H2O [cytosol] + Zinc [extracellular space] => ADP [cytosol] + H+ [cytosol] + Phosphate [cytosol] + Zinc [cytosol] | several | 3.6.3.5 | G_MBLCLPDI_00235 or G_MBLCLPDI_00236 or G_MBLCLPDI_00856 or (G_MBLCLPDI_00236 and G_MBLCLPDI_01829) or (G_MBLCLPDI_00236 and G_MBLCLPDI_01970) or (G_MBLCLPDI_00234 and G_MBLCLPDI_00236 and G_MBLCLPDI_01829) | -
ACTNabc: Acetoin transport via ABC system | R Acetoin [extracellular space] + ATP [cytosol] + H2O [cytosol] => R Acetoin [cytosol] + ADP [cytosol] + H+ [cytosol] + Phosphate [cytosol] | several | - | G_MBLCLPDI_00039 and G_MBLCLPDI_01482 and G_MBLCLPDI_01945 | -
ACTNabc1: Acetoin efflux  via ABC system | R Acetoin [cytosol] + ATP [cytosol] + H2O [cytosol] => R Acetoin [extracellular space] + ADP [cytosol] + H+ [cytosol] + Phosphate [cytosol] | several | - | G_MBLCLPDI_00039 and G_MBLCLPDI_01482 and G_MBLCLPDI_01945 | -
RIBabc: D-ribose transport via ABC system | ATP [cytosol] + H2O [cytosol] + D-Ribose [extracellular space] => ADP [cytosol] + H+ [cytosol] + Phosphate [cytosol] + D-Ribose [cytosol] | several | 3.6.3.17 | G_MBLCLPDI_01423 or G_MBLCLPDI_01978 or (G_MBLCLPDI_00446 and G_MBLCLPDI_00460) | -
RIBabc1: D ribose transport out via ABC system | ATP [cytosol] + H2O [cytosol] + D-Ribose [cytosol] => ADP [cytosol] + H+ [cytosol] + Phosphate [cytosol] + D-Ribose [extracellular space] | several | - | G_MBLCLPDI_01423 | -

Genes: G_MBLCLPDI_00506, G_MBLCLPDI_01476, G_MBLCLPDI_00039, G_MBLCLPDI_01482, G_MBLCLPDI_01945, G_MBLCLPDI_01797, G_MBLCLPDI_01668, G_MBLCLPDI_01927, G_MBLCLPDI_01805, G_MBLCLPDI_00195, G_MBLCLPDI_00252, G_MBLCLPDI_00201, G_MBLCLPDI_00202, G_MBLCLPDI_01862, G_MBLCLPDI_01863, G_MBLCLPDI_01864, G_MBLCLPDI_01605, G_MBLCLPDI_01606, G_MBLCLPDI_01607, G_MBLCLPDI_00275, G_MBLCLPDI_00474, G_MBLCLPDI_01047, G_MBLCLPDI_01438, G_MBLCLPDI_00115, G_MBLCLPDI_00975, G_MBLCLPDI_01119, G_MBLCLPDI_01120, G_MBLCLPDI_01121, G_MBLCLPDI_01706, G_MBLCLPDI_01970, G_MBLCLPDI_00970, G_MBLCLPDI_00884, G_MBLCLPDI_00703, G_MBLCLPDI_00566, G_MBLCLPDI_00321, G_MBLCLPDI_00322, G_MBLCLPDI_00323, G_MBLCLPDI_00105, G_MBLCLPDI_01669, G_MBLCLPDI_01670, G_MBLCLPDI_01671, G_MBLCLPDI_00815, G_MBLCLPDI_01979, G_MBLCLPDI_00258, G_MBLCLPDI_02018, G_MBLCLPDI_01169, G_MBLCLPDI_00125, G_MBLCLPDI_01967, G_MBLCLPDI_02094, G_MBLCLPDI_02095, G_MBLCLPDI_00968, G_MBLCLPDI_01568, G_MBLCLPDI_00207, G_MBLCLPDI_00208, G_MBLCLPDI_01333, G_MBLCLPDI_01743, G_MBLCLPDI_01986, G_MBLCLPDI_00235, G_MBLCLPDI_00236, G_MBLCLPDI_00856, G_MBLCLPDI_02023, G_MBLCLPDI_00415, G_MBLCLPDI_00217, G_MBLCLPDI_01821, G_MBLCLPDI_01115, G_MBLCLPDI_01723, G_MBLCLPDI_01724, G_MBLCLPDI_01725, G_MBLCLPDI_01726, G_MBLCLPDI_00200, G_MBLCLPDI_01707, G_MBLCLPDI_01829, G_MBLCLPDI_01423, G_MBLCLPDI_01978, G_MBLCLPDI_00446, G_MBLCLPDI_00460, G_MBLCLPDI_00846, G_MBLCLPDI_00174, G_MBLCLPDI_01799, G_MBLCLPDI_01800, G_MBLCLPDI_01801, G_MBLCLPDI_01802, G_MBLCLPDI_01685, G_MBLCLPDI_00509, G_MBLCLPDI_01988, G_MBLCLPDI_00529, G_MBLCLPDI_00234